O-Antigen nucleotide sugar biosynthesis - Helicobacter pylori J99
KEGG pathway hpj00541
Organism: Helicobacter pylori J99 (Prokaryotes > Bacteria > Campylobacterota > Helicobacter)
Derived from the reference map by orthology, which does not show that the pathway is active here.
Class: Metabolism > Glycan biosynthesis and metabolism

ADP-LDmanHep biosynthesis, sedoheptulose-7P => ADP-LDmanHep (module M00064, complete in this genome)
1. Sedoheptulose 7-phosphate <=> D-glycero-beta-D-manno-Heptose 7-phosphate (R05645, EC 5.3.1.28). Catalysed by D-sedoheptulose 7-phosphate isomerase: gmhA (jhp_0791).
2. D-glycero-beta-D-manno-Heptose 7-phosphate => D-glycero-beta-D-manno-Heptose 1,7-bisphosphate. ATP + D-glycero-beta-D-manno-Heptose 7-phosphate <=> ADP + D-glycero-beta-D-manno-Heptose 1,7-bisphosphate (R05646, EC 2.7.1.167). Catalysed by D-beta-D-heptose 7-phosphate kinase / D-beta-D-heptose 1-phosphate adenosyltransferase: waaE (jhp_0792).
3. D-glycero-beta-D-manno-Heptose 1,7-bisphosphate => D-glycero-beta-D-manno-Heptose 1-phosphate. D-glycero-beta-D-manno-Heptose 1,7-bisphosphate + H2O <=> D-glycero-beta-D-manno-Heptose 1-phosphate + Orthophosphate (R05647, EC 3.1.3.82). Catalysed by D-glycero-D-manno-heptose 1,7-bisphosphate phosphatase: jhp_0794.
4. D-glycero-beta-D-manno-Heptose 1-phosphate => ADP-D-glycero-beta-D-manno-heptose. ATP + D-glycero-beta-D-manno-Heptose 1-phosphate <=> Diphosphate + ADP-D-glycero-beta-D-manno-heptose (R05644, EC 2.7.7.70). Catalysed by D-beta-D-heptose 7-phosphate kinase / D-beta-D-heptose 1-phosphate adenosyltransferase: waaE.
5. ADP-D-glycero-beta-D-manno-heptose <=> ADP-L-glycero-beta-D-manno-heptose (R05176, EC 5.1.3.20). Catalysed by ADP-L-glycero-D-manno-heptose 6-epimerase: gmhD (jhp_0793).

CMP-KDO biosynthesis, ribulose-5P => CMP-KDO (module M00063, complete in this genome)
1. D-Ribulose 5-phosphate <=> D-Arabinose 5-phosphate. D-Arabinose 5-phosphate <=> D-Ribulose 5-phosphate (R01530, EC 5.3.1.13). Catalysed by arabinose-5-phosphate isomerase: jhp_1324.
2. D-Arabinose 5-phosphate => 3-Deoxy-D-manno-octulosonate 8-phosphate. 3-Deoxy-D-manno-octulosonate 8-phosphate + Orthophosphate <=> Phosphoenolpyruvate + D-Arabinose 5-phosphate + H2O (R03254, EC 2.5.1.55). Catalysed by 2-dehydro-3-deoxyphosphooctonate aldolase (KDO 8-P synthase): kdsA (jhp_0003).
3. 3-Deoxy-D-manno-octulosonate 8-phosphate => 3-Deoxy-D-manno-octulosonate. 3-Deoxy-D-manno-octulosonate 8-phosphate + H2O <=> 3-Deoxy-D-manno-octulosonate + Orthophosphate (R03350, EC 3.1.3.45). Catalysed by 3-deoxy-D-manno-octulosonate 8-phosphate phosphatase (KDO 8-P phosphatase): jhp_1478.
4. 3-Deoxy-D-manno-octulosonate => CMP-3-deoxy-D-manno-octulosonate. CTP + 3-Deoxy-D-manno-octulosonate <=> Diphosphate + CMP-3-deoxy-D-manno-octulosonate (R03351, EC 2.7.7.38). Catalysed by 3-deoxy-manno-octulosonate cytidylyltransferase (CMP-KDO synthetase): kdsB (jhp_0215).

GDP-L-Fuc biosynthesis, GDP-Man => GDP-L-Fuc (module M01016, complete in this genome)
1. GDP-mannose => GDP-4-dehydro-6-deoxy-D-mannose. GDP-mannose <=> GDP-4-dehydro-6-deoxy-D-mannose + H2O (R00888, EC 4.2.1.47). Catalysed by GDPmannose 4,6-dehydratase: gmd (jhp_0038).
2. GDP-4-dehydro-6-deoxy-D-mannose => GDP-L-fucose. GDP-L-fucose + NADP+ <=> GDP-4-dehydro-6-deoxy-D-mannose + NADPH + H+ (R05692, EC 1.1.1.271). Catalysed by GDP-L-fucose synthase: jhp_0039.

CMP-Pse5Ac7Ac biosynthesis, UDP-GlcNAc => CMP-Pse5Ac7Ac (module M01007, partly present)
1. UDP-N-acetyl-alpha-D-glucosamine => UDP-2-acetamido-2,6-dideoxy-beta-L-arabino-hexos-4-ulose. UDP-N-acetyl-alpha-D-glucosamine <=> UDP-2-acetamido-2,6-dideoxy-beta-L-arabino-hexos-4-ulose + H2O (R09697, EC 4.2.1.115). Catalysed by UDP-N-acetylglucosamine 4,6-dehydratase: jhp_0778.
2. UDP-2-acetamido-2,6-dideoxy-beta-L-arabino-hexos-4-ulose => UDP-4-amino-4,6-dideoxy-N-acetyl-beta-L-altrosamine. UDP-4-amino-4,6-dideoxy-N-acetyl-beta-L-altrosamine + 2-Oxoglutarate <=> UDP-2-acetamido-2,6-dideoxy-beta-L-arabino-hexos-4-ulose + L-Glutamate (R09825, EC 2.6.1.92). Catalysed by UDP-4-amino-4,6-dideoxy-L-N-acetyl-beta-L-altrosamine transaminase: jhp_1015.
3. UDP-4-amino-4,6-dideoxy-N-acetyl-beta-L-altrosamine => UDP-2,4-bis(acetamido)-2,4,6-trideoxy-beta-L-altropyranose. UDP-4-amino-4,6-dideoxy-N-acetyl-beta-L-altrosamine + Acetyl-CoA <=> UDP-2,4-bis(acetamido)-2,4,6-trideoxy-beta-L-altropyranose + CoA (R09842, EC 2.3.1.202). Catalysed by UDP-4-amino-4,6-dideoxy-N-acetyl-beta-L-altrosamine N-acetyltransferase: flaG (jhp_0310).
4. UDP-2,4-bis(acetamido)-2,4,6-trideoxy-beta-L-altropyranose => 2,4-Bis(acetamido)-2,4,6-trideoxy-beta-L-altropyranose. Reaction R09834. No gene is listed for this step.
5. 2,4-Bis(acetamido)-2,4,6-trideoxy-beta-L-altropyranose => Pseudaminic acid. 2,4-Bis(acetamido)-2,4,6-trideoxy-beta-L-altropyranose + Phosphoenolpyruvate + H2O <=> Pseudaminic acid + Orthophosphate (R09841, EC 2.5.1.97). Catalysed by pseudaminic acid synthase: neuB (jhp_0166).
6. Pseudaminic acid => CMP-pseudaminic acid. Reaction R09843. No gene is listed for this step.

GDP-DDmanHep biosynthesis, sedoheptulose-7P => GDP-DDmanHep (module M01028, partly present)
1. Sedoheptulose 7-phosphate <=> D-glycero-alpha-D-manno-Heptose 7-phosphate (R09769, EC 5.3.1.28). Catalysed by D-sedoheptulose 7-phosphate isomerase: gmhA.
2. D-glycero-alpha-D-manno-Heptose 7-phosphate => D-glycero-alpha-D-manno-Heptose 1,7-bisphosphate. Reaction R09770. No gene is listed for this step.
3. D-glycero-alpha-D-manno-Heptose 1,7-bisphosphate => D-glycero-alpha-D-manno-Heptose 1-phosphate. D-glycero-alpha-D-manno-Heptose 1,7-bisphosphate + H2O <=> D-glycero-alpha-D-manno-Heptose 1-phosphate + Orthophosphate (R09771, EC 3.1.3.83). Catalysed by D-glycero-D-manno-heptose 1,7-bisphosphate phosphatase: jhp_0794.
4. D-glycero-alpha-D-manno-Heptose 1-phosphate => GDP-D-glycero-alpha-D-manno-heptose. Reaction R09772. No gene is listed for this step.

Further reactions
* UDP-N-acetyl-2-amino-2-deoxy-D-glucuronate => UDP-2-acetamido-2-deoxy-alpha-D-ribo-hex-3-uluronate. UDP-N-acetyl-2-amino-2-deoxy-D-glucuronate + NAD+ <=> UDP-2-acetamido-2-deoxy-alpha-D-ribo-hex-3-uluronate + NADH + H+ (R10140, EC 1.1.1.335). Catalysed by UDP-N-acetyl-2-amino-2-deoxyglucuronate dehydrogenase: jhp_0620.
* D-Mannose 1-phosphate <=> GDP-mannose. GTP + D-Mannose 1-phosphate <=> Diphosphate + GDP-mannose (R00885, EC 2.7.7.13). Catalysed by mannose-1-phosphate guanylyltransferase: manC (jhp_0037).
* D-Glucose 1-phosphate <=> UDP-glucose. UTP + D-Glucose 1-phosphate <=> Diphosphate + UDP-glucose (R00289, EC 2.7.7.9). Catalysed by UTP--glucose-1-phosphate uridylyltransferase: galU (jhp_0591).
* N-Acetyl-alpha-D-glucosamine 1-phosphate => UDP-N-acetyl-alpha-D-glucosamine. UTP + N-Acetyl-alpha-D-glucosamine 1-phosphate <=> Diphosphate + UDP-N-acetyl-alpha-D-glucosamine (R00416, EC 2.7.7.23). Catalysed by bifunctional UDP-N-acetylglucosamine pyrophosphorylase / glucosamine-1-phosphate N-acetyltransferase: glmU (jhp_0624).

Modules complete in this genome
* CMP-KDO biosynthesis, ribulose-5P => CMP-KDO (M00063)
* ADP-LDmanHep biosynthesis, sedoheptulose-7P => ADP-LDmanHep (M00064)
* GDP-L-Fuc biosynthesis, GDP-Man => GDP-L-Fuc (M01016)
